Cardiolipin Biosynthesis CL(20:0/20:0/20:0/22:0) (SMP0082166, PW083182)

Organism: Arabidopsis thaliana
Category: Metabolic

Reactions
1. NADH + Dihydroxyacetone phosphate + Hydrogen Ion => NAD + Glycerol 3-phosphate; catalyst: Glycerol-3-phosphate dehydrogenase [NAD(+)], chloroplastic (DHAPRD)
2. Eicosanoyl-CoA + Glycerol 3-phosphate => Coenzyme A + LPA(20:0/0:0); catalyst: glycerol-3-phosphate acyltransferase 1 (GPAT1)
3. Eicosanoyl-CoA + LPA(20:0/0:0) => Coenzyme A + PA(20:0/20:0); catalyst: 1-acyl-sn-glycerol-3-phosphate acyltransferase 3 (LPAT3)
4. Transport: PA(20:0/20:0) [Mitochondrial Outer Membrane] => PA(20:0/20:0) [Mitochondrial Inner Membrane]
5. Cytidine triphosphate + PA(20:0/20:0) => CDP-DG(20:0/20:0) + Pyrophosphate; catalyst: Phosphatidate cytidylyltransferase 1 (CDS1); EC 2.7.7.41
6. CDP-DG(20:0/20:0) + Glycerol 3-phosphate => Cytidine monophosphate + PGP(20:0/20:0); catalyst: CDP-diacylglycerol--glycerol-3-phosphate 3-phosphatidyltransferase 1, chloroplastic (PGP1); EC 2.7.8.5
7. Water + PGP(20:0/20:0) => PG(20:0/20:0) + Phosphate; catalyst: Putative dual specificity protein phosphatase DSP8 (AT2G35680)
8. PG(20:0/20:0) + CDP-DG(20:0/22:0) => Cytidine monophosphate + CL(20:0/20:0/20:0/22:0); catalyst: Cardiolipin synthase (CMP-forming), mitochondrial (CLS)

Linked pathways
Glycolysis via Dihydroxyacetone phosphate

Proteins
Cardiolipin synthase (CMP-forming), mitochondrial (CLS, Q93YW7); Phosphatidate cytidylyltransferase 1 (CDS1, O04928); 1-acyl-sn-glycerol-3-phosphate acyltransferase 3 (LPAT3, Q9SYC8); Putative dual specificity protein phosphatase DSP8 (AT2G35680, Q9ZQP1); glycerol-3-phosphate acyltransferase 1 (GPAT1, Q9SHJ5); CDP-diacylglycerol--glycerol-3-phosphate 3-phosphatidyltransferase 1, chloroplastic (PGP1, O80952); Glycerol-3-phosphate dehydrogenase [NAD(+)] 1, chloroplastic (DHAPRD, Q9SCX9)

Metabolites
CDP-DG(20:0/20:0); CDP-DG(20:0/22:0); CL(20:0/20:0/20:0/22:0); Coenzyme A; Cytidine monophosphate; Cytidine triphosphate; Dihydroxyacetone phosphate; Eicosanoyl-CoA; Glycerol 3-phosphate; Hydrogen Ion; LPA(20:0/0:0); NAD; NADH; PA(20:0/20:0); PG(20:0/20:0); PGP(20:0/20:0); Phosphate; Pyrophosphate; Water

Summary
Cardiolipin (CL) is an important component of the inner mitochondrial membrane, and it is essential for the optimal function of numerous enzymes that are involved in mitochondrial energy metabolism (Wikipedia). Cardiolipin biosynthesis occurs mainly in the mitochondria. All membrane-localized enzymes are coloured dark green in the image. First, dihydroxyacetone phosphate (or glycerone phosphate) from glycolysis is used by the chloroplastic enzyme glycerol-3-phosphate dehydrogenase [NAD(+)] to synthesize sn-glycerol 3-phosphate. Second, the mitochondrial enzyme glycerol-3-phosphate acyltransferase esterifies an acyl-group to the sn-1 position of sn-glycerol 3-phosphate to form 1-acyl-sn-glycerol 3-phosphate (lysophosphatidic acid or LPA). Third, the enzyme 1-acyl-sn-glycerol-3-phosphate acyltransferase converts LPA into phosphatidic acid (PA or 1,2-diacyl-sn-glycerol 3-phosphate) by esterifying an acyl-group to the sn-2 position of the glycerol backbone. PA is then transferred to the inner mitochondrial membrane to continue cardiolipin synthesis. Fourth, magnesium-dependent phosphatidate cytidylyltransferase catalyzes the conversion of PA into CDP-diacylglycerol. Fifth, CDP-diacylglycerol--glycerol-3-phosphate 3-phosphatidyltransferase synthesizes phosphatidylglycerophosphate (PGP). Sixth, phosphatidylglycerophosphatase and protein-tyrosine phosphatase dephosphorylates PGP to form phosphatidylglycerol (PG). Last, cardiolipin synthase catalyzes the synthesis of cardiolipin by transferring a phosphatidyl group from a second CDP-diacylglycerol to PG. It requires a divalent metal cation cofactor.